AGORA2 Acinetobacter baumannii WC A 694: ROS detoxification
Organism: Acinetobacter baumannii WC A 694
3 reactions and 8 genes.

- 2 H+ + 2 superoxide => Hydrogen peroxide + O2 in the cytosol. Superoxide Dismutase (EC 1.15.1.1), encoded by ACINWCA694_RS14740 or ACINWCA694_RS11165. KEGG R00275; MetaNetX MNXR104498.
- Hydrogen peroxide + Reduced thioredoxin => 2 H2O + Oxidized thioredoxin in the cytosol. hydrogen peroxide reductase (thioredoxin) (EC 1.11.1.7), encoded by ACINWCA694_RS06515 or ACINWCA694_RS21045. MetaNetX MNXR84323.
- 2 Hydrogen peroxide => 2 H2O + O2 in the cytosol. Hydrogen-Peroxide:Hydrogen-Peroxide Oxidoreductase Ec:1.11.1.6, encoded by ACINWCA694_RS08740 or ACINWCA694_RS19190 or ACINWCA694_RS20035 or ACINWCA694_RS18865. MetaNetX MNXR1045.